# Cardiolipin Biosynthesis CL(a-13:0/i-18:0/18:2(9Z,11Z)/i-16:0)[rac] (SMP0460375)

Organism: Homo sapiens
Category: Metabolite Pathway / Metabolic

## Reactions among these elements
1. Dihydroxyacetone phosphate + NADH => Glycerol 3-phosphate + NAD; catalyst: Glycerol-3-phosphate dehydrogenase [NAD(+)], cytoplasmic (GPD1)
2. Anteisotridecanoyl-CoA + Glycerol 3-phosphate => Coenzyme A + LysoPA(a-13:0/0:0); catalyst: Glycerol-3-phosphate acyltransferase (GPAM)
3. LysoPA(a-13:0/0:0) + Isooctadecanoyl-CoA => PA(a-13:0/i-18:0) + Coenzyme A; catalyst: 1-Acyl-sn-glycerol-3-phosphate acyltransferase epsilon (AGPAT5)
4. Cytidine triphosphate + PA(a-13:0/i-18:0) => Pyrophosphate + CDP-DG(a-13:0/i-18:0); catalyst: Phosphatidate cytidylyltransferase 2 (CDS2)
5. CDP-DG(a-13:0/i-18:0) + Glycerol 3-phosphate => PGP(a-13:0/i-18:0) + Cytidine monophosphate; catalyst: CDP-diacylglycerol--glycerol-3-phosphate 3-phosphatidyltransferase, mitochondrial (PGS1)

## Proteins
Glycerol-3-phosphate dehydrogenase [NAD(+)], cytoplasmic (GPD1, P21695); 1-Acyl-sn-glycerol-3-phosphate acyltransferase epsilon (AGPAT5, Q9NUQ2); Phosphatidate cytidylyltransferase 2 (CDS2, O95674); CDP-diacylglycerol--glycerol-3-phosphate 3-phosphatidyltransferase, mitochondrial (PGS1, Q32NB8); Phosphatidylglycerophosphatase and protein-tyrosine phosphatase 1 (PTPMT1, Q8WUK0); Cardiolipin synthase (CRLS1, Q9UJA2); Glycerol-3-phosphate acyltransferase

## Genes in the diagram
GPAM

## Metabolites
Anteisotridecanoyl-CoA; CDP-DG(18:2(9Z,11Z)/i-16:0); CDP-DG(a-13:0/i-18:0); Coenzyme A; Cytidine monophosphate; Cytidine triphosphate; Dihydroxyacetone phosphate; Glycerol 3-phosphate; Hydrogen Ion; Isooctadecanoyl-CoA; LysoPA(a-13:0/0:0); NAD; NADH; PA(a-13:0/i-18:0); PG(16:0/16:0); PGP(a-13:0/i-18:0); Phosphate; Pyrophosphate; Water

## Summary
Cardiolipin (CL) is an important component of the inner mitochondrial membrane where it constitutes about 20% of the total lipid composition. It is essential for the optimal function of numerous enzymes that are involved in mitochondrial energy metabolism (Wikipedia). Cardiolipin biosynthesis occurs mainly in the mitochondria, but there also exists an alternative synthesis route for CDP-diacylglycerol that takes place in the endoplasmic reticulum. This second route may supplement this pathway. All membrane-localized enzymes are coloured dark green in the image. First, dihydroxyacetone phosphate (or glycerone phosphate) from glycolysis is used by the cytosolic enzyme glycerol-3-phosphate dehydrogenase [NAD(+)] to synthesize sn-glycerol 3-phosphate. Second, the mitochondrial outer membrane enzyme glycerol-3-phosphate acyltransferase esterifies an acyl-group to the sn-1 position of sn-glycerol 3-phosphate to form 1-acyl-sn-glycerol 3-phosphate (lysophosphatidic acid or LPA). Third, the enzyme 1-acyl-sn-glycerol-3-phosphate acyltransferase converts LPA into phosphatidic acid (PA or 1,2-diacyl-sn-glycerol 3-phosphate) by esterifying an acyl-group to the sn-2 position of the glycerol backbone. PA is then transferred to the inner mitochondrial membrane to continue cardiolipin synthesis. Fourth, magnesium-dependent phosphatidate cytidylyltransferase catalyzes the conversion of PA into CDP-diacylglycerol. Fifth, CDP-diacylglycerol--glycerol-3-phosphate 3-phosphatidyltransferase synthesizes phosphatidylglycerophosphate (PGP). Sixth, phosphatidylglycerophosphatase and protein-tyrosine phosphatase dephosphorylates PGP to form phosphatidylglycerol (PG). Last, cardiolipin synthase catalyzes the synthesis of cardiolipin by transferring a phosphatidyl group from a second CDP-diacylglycerol to PG. It requires a divalent metal cation cofactor.

## References
PMID 16678169, PMID 21173190, PMID 22409430, PMID 18238778, PMID 24549054, PMID 7772607, PMID 14702039, PMID 17974005